One subsystem of Generated by homology with MetaCyc database (JunGeng/Microbiota-D3), a genome-scale metabolic model of an organism or community that the file does not name: 3 reactions and 3 genes.

- L-aspartate + oxygen => hydrogen peroxide + 2-iminosuccinate + H+ in the system. L-aspartate oxidase (EC 1.4.3.16), encoded by WP_004610124.1. Rhea 25877; KEGG R00481, R00357.
- glycerone phosphate + 2-iminosuccinate => phosphate + quinolinate + 2 H2O in the system. quinolinate synthase (EC 2.5.1.72), encoded by WP_004610123.1. Rhea 25889; KEGG R04292.
- 2 H+ + 5-phospho-alpha-D-ribose 1-diphosphate + quinolinate => CO2 + beta-nicotinate D-ribonucleotide + diphosphate in the system. quinolinate phosphoribosyl transferase (decarboxylating);quinolinate phosphoribosyltransferase (decarboxylating);nicotinate-nucleotide pyrophosphorylase (EC 2.4.2.19), encoded by WP_039904403.1. Rhea 12735; KEGG R03348.

Subsystem: superpathway of nicotine biosynthesis